Pathway: One carbon pool by folate - Listeria monocytogenes SLCC2372 (serotype 1/2c)
KEGG pathway lmx00670
Organism: Listeria monocytogenes SLCC2372 (serotype 1/2c) (Prokaryotes > Bacteria > Bacilli > Listeria)
Derived from the reference map by orthology, which does not show that the pathway is active here.
Class: Metabolism > Metabolism of cofactors and vitamins

## C1-unit interconversion, prokaryotes (module M00140, complete in this genome)
1. Tetrahydrofolate <=> 5,10-Methylenetetrahydrofolate. 5,10-Methylenetetrahydrofolate + Glycine + H2O <=> Tetrahydrofolate + L-Serine (R00945, EC 2.1.2.1). Catalysed by glycine hydroxymethyltransferase: glyA (LMOSLCC2372_2602).
2. 5,10-Methylenetetrahydrofolate <=> 5,10-Methenyltetrahydrofolate. 5,10-Methylenetetrahydrofolate + NADP+ <=> 5,10-Methenyltetrahydrofolate + NADPH (R01220, EC 1.5.1.5). Catalysed by methylenetetrahydrofolate dehydrogenase (NADP+) / methenyltetrahydrofolate cyclohydrolase: folD (LMOSLCC2372_1421).
3. 5,10-Methenyltetrahydrofolate <=> 10-Formyltetrahydrofolate. 5,10-Methenyltetrahydrofolate + H2O <=> 10-Formyltetrahydrofolate + H+ (R01655, EC 3.5.4.9). Catalysed by methylenetetrahydrofolate dehydrogenase (NADP+) / methenyltetrahydrofolate cyclohydrolase: folD.
4. 10-Formyltetrahydrofolate <=> Tetrahydrofolate. Tetrahydrofolate + Formate + ATP <=> ADP + Orthophosphate + 10-Formyltetrahydrofolate (R00943, EC 6.3.4.3). Catalysed by formate--tetrahydrofolate ligase: fhs (LMOSLCC2372_1943).

## Further reactions
- 5-Methyltetrahydrofolate <=> Tetrahydrofolate. 5-Methyltetrahydrofolate + L-Homocysteine <=> Tetrahydrofolate + L-Methionine (R00946, EC 2.1.1.13). Catalysed by methionine synthase / methylenetetrahydrofolate reductase (NADH): LMOSLCC2372_1743.
- Tetrahydrofolate <=> 5,10-Methylenetetrahydrofolate. [Protein]-S8-aminomethyldihydrolipoyllysine + Tetrahydrofolate <=> Dihydrolipoylprotein + 5,10-Methylenetetrahydrofolate + Ammonia (R04125, EC 2.1.2.10). Catalysed by glycine cleavage system T protein (aminomethyltransferase): gcvT (LMOSLCC2372_1409).
- 5,10-Methylenetetrahydrofolate <=> Dihydrofolate. dUMP + 5,10-Methylenetetrahydrofolate <=> Dihydrofolate + dTMP (R02101, EC 2.1.1.45). Catalysed by thymidylate synthase: thyA (LMOSLCC2372_1941).
- Dihydrofolate <=> Tetrahydrofolate. Tetrahydrofolate + NAD+ <=> Dihydrofolate + NADH + H+ (R00936, EC 1.5.1.3). Catalysed by dihydrofolate reductase: folA (LMOSLCC2372_1940).
- Dihydrofolate <=> Tetrahydrofolate. Tetrahydrofolate + NADP+ <=> Dihydrofolate + NADPH + H+ (R00939, EC 1.5.1.3). Catalysed by dihydrofolate reductase: folA.
- 5,10-Methylenetetrahydrofolate => 5-Methyltetrahydrofolate. 5-Methyltetrahydrofolate + NAD+ <=> 5,10-Methylenetetrahydrofolate + NADH + H+ (R07168, EC 1.5.1.54). Catalysed by methionine synthase / methylenetetrahydrofolate reductase (NADH): LMOSLCC2372_1743.
- 5,10-Methenyltetrahydrofolate => Folinic acid. Folinic acid <=> 5,10-Methenyltetrahydrofolate + H2O (R02300, EC 2.1.2.10). Catalysed by glycine cleavage system T protein (aminomethyltransferase): gcvT.
- Folinic acid => 5,10-Methenyltetrahydrofolate. ATP + Folinic acid + H+ <=> ADP + Orthophosphate + 5,10-Methenyltetrahydrofolate (R02301, EC 6.3.3.2). Catalysed by 5-formyltetrahydrofolate cyclo-ligase: LMOSLCC2372_1397.
- 5,10-Methenyltetrahydrofolate => Tetrahydrofolate. 5'-Phosphoribosylglycinamide + 5,10-Methenyltetrahydrofolate + H2O <=> 5'-Phosphoribosyl-N-formylglycinamide + Tetrahydrofolate (R04326, EC 2.1.2.2). Catalysed by phosphoribosylglycinamide formyltransferase 1: purN (LMOSLCC2372_1832).
- 10-Formyltetrahydrofolate => Tetrahydrofolate. L-Methionyl-tRNA + 10-Formyltetrahydrofolate <=> Tetrahydrofolate + N-Formylmethionyl-tRNA (R03940, EC 2.1.2.9). Catalysed by methionyl-tRNA formyltransferase: fmt (LMOSLCC2372_1889).
- 10-Formyltetrahydrofolate <=> Tetrahydrofolate. 10-Formyltetrahydrofolate + 5'-Phosphoribosylglycinamide <=> Tetrahydrofolate + 5'-Phosphoribosyl-N-formylglycinamide (R04325, EC 2.1.2.2). Catalysed by phosphoribosylglycinamide formyltransferase 1: purN.
- 10-Formyltetrahydrofolate <=> Tetrahydrofolate. 10-Formyltetrahydrofolate + 1-(5'-Phosphoribosyl)-5-amino-4-imidazolecarboxamide <=> Tetrahydrofolate + 1-(5'-Phosphoribosyl)-5-formamido-4-imidazolecarboxamide (R04560, EC 2.1.2.3). Catalysed by phosphoribosylaminoimidazolecarboxamide formyltransferase / IMP cyclohydrolase: purH (LMOSLCC2372_1831).
- Folate => Tetrahydrofolate. Tetrahydrofolate + 2 NAD+ <=> Folate + 2 NADH + 2 H+ (R00937, EC 1.5.1.3). Catalysed by dihydrofolate reductase: folA.
- Folate => Tetrahydrofolate. Tetrahydrofolate + 2 NADP+ <=> Folate + 2 NADPH + 2 H+ (R00940, EC 1.5.1.3). Catalysed by dihydrofolate reductase: folA.
- Folate <=> Dihydrofolate. Dihydrofolate + NAD+ <=> Folate + NADH + H+ (R02235, EC 1.5.1.3). Catalysed by dihydrofolate reductase: folA.
- Folate <=> Dihydrofolate. Dihydrofolate + NADP+ <=> Folate + NADPH + H+ (R02236, EC 1.5.1.3). Catalysed by dihydrofolate reductase: folA.

## Modules complete in this genome
- C1-unit interconversion, prokaryotes (M00140)
- Glycine cleavage system (M00621)
